ArabidopsisCoreModel (ankueken/concordant_complexes), a genome-scale metabolic model of Arabidopsis thaliana: subsystems with one or two reactions

- Glucose + Adenosine triphosphate => Glucose 6-phosphate + Adenosine diphosphate + H+, proton in the cytosol. Hexokinase (EC 2.7.1.1), encoded by HXK2.
Subsystem: starch degradation, sucrose degradation

- Fructose 6-phosphate <=> Glucose 6-phosphate in the cytosol. G6P isomerase (EC 5.3.1.9), encoded by 2* (PGI1 or AT5G42740).
Subsystem: sucrose synthesis, sucrose degradation, gluconeogenesis

- Glucose 6-phosphate <=> Glucose 1-phosphate in the cytosol. Phosphoglucomutase (EC 5.4.2.2), encoded by PGM3 or PGM2 or PGM.
Subsystem: sucrose synthesis, sucrose degradation

- H+, proton + Glucose 1-phosphate + Uridine triphosphate <=> UDP-Glucose + Diphosphate, Pyrophosphate in the cytosol. UDPG pyrophosphorylase (EC 2.7.7.9), encoded by UGP2 or UGP1.
Subsystem: sucrose synthesis, sucrose degradation, pyrophosphate recycling

- Glucose 6-phosphate + UDP-Glucose => Uridine diphosphate + Trehalose 6-phosphate in the cytosol. UDPG:G6P glucosyltransferase (EC 2.4.1.15), encoded by TPS10 or TPS11 or TPS1 or TPS2 or TPS3 or TPS7.
- H2O, water + Trehalose 6-phosphate => Orthophosphate + Trehalose in the cytosol. Tre phosphatase (EC 3.1.3.12), encoded by TPPC or TPPD or TPPE or TPPF or TPPG or TPPH or TPPJ.
Subsystem: trehalose synthesis

- Dihydrolipoamide + Nicotinamide adenine dinucleotide => H+, proton + Lipoamide + Nicotinamide adenine dinucleotide - reduced in the mitochondria. DHL dehydrogenase (EC 1.8.1.4), encoded by 2* (mtLPD1 or mtLPD2).
Subsystem: pyruvate decarboxylation, tricarboxylic acid cycle

- Succinate + Ubiquinone => Fumarate + Ubiquinol in the mitochondria. SCA dehydrogenase (Q) (EC 1.3.5.1), encoded by (SDH1-1 or SDH1-2) and (SDH2-1 or SDH2-2 or SDH2-3) and (SDH3-1 or SDH3-2) and SDH4 and SDH5 and SDH6 and (SDH7 or SDH7) and SDH8.
Subsystem: tricarboxylic acid cycle, oxidative phosphorylation

- Glyoxylate + Glutamate => Glycine + alpha-Ketoglutarate, 2-Oxoglutarate in the peroxisome. Glu:GLX aminotransferase (EC 2.6.1.4), encoded by GGT1 or AOAT2.
- Glyoxylate + Serine => Glycine + Hydroxypyruvate in the peroxisome. Ser:GLX aminotransferase (EC 2.6.1.45), encoded by 2* (AGT).
Subsystem: photorespiration, glycine synthesis

- Adenosine triphosphate + Ribose 5-phosphate => H+, proton + 5-Phosphoribosyl 1-pyrophosphate + Adenosine 5-phosphate in the chloroplast. R5P diphosphokinase (EC 2.7.6.1), encoded by AT2G35390 or PRS2 or PRS3 or AT2G44530.
Subsystem: PRPP synthesis

- Adenosine triphosphate + Citrate + Coenzyme A => Adenosine diphosphate + Orthophosphate + Oxaloacetate + Acetyl-Coenzyme A in the cytosol. ATP-Cit lyase (EC 2.3.3.8), encoded by 4* (ACLA-1 or ACLA-2 or ACLA-3) and 4* (ACLB-1 or ACLB-2).
- Adenosine triphosphate + Coenzyme A + Acetate => H+, proton + Diphosphate, Pyrophosphate + Adenosine 5-phosphate + Acetyl-Coenzyme A in the chloroplast. A-CoA synthetase (EC 6.2.1.1), encoded by ACS.
Subsystem: actyl-coenzyme A synthesis

- Adenosine triphosphate + Acetyl-Coenzyme A + Bicarbonate => H+, proton + Adenosine diphosphate + Orthophosphate + Malonyl-Coenzyme A in the chloroplast. A-CoA carboxylase (EC 6.4.1.2), encoded by (CAC1 or BCCP2) and CAC2 and 2* (CAC3) and 2* (accD).
- Malonyl-Coenzyme A + Acyl-carrier protein => Coenzyme A + Malonyl-acyl-carrier-protein in the chloroplast. M-CoA:ACP malonyltransferase (EC 2.3.1.39), encoded by EMB3147.
Subsystem: fatty acid synthesis

- Nicotinamide adenine dinucleotide phosphate - reduced + Oxidized thioredoxin => Nicotinamide adenine dinucleotide phosphate + Reduced thioredoxin in the cytosol. Thioredoxin reductase (EC 1.8.1.9), encoded by 2* (NTRB or NTRA or NTRC).
Subsystem: TRX recycling

- H2O, water + CO2, carbon dioxide => H+, proton + Bicarbonate in the cytosol. HCO3 dehydratase (EC 4.2.1.1), encoded by (ACA5 or ACA3 or ACA4 or ACA6 or ACA2 or ACA1) or 8* (BCA3 or CA2).
- H2O, water + CO2, carbon dioxide => H+, proton + Bicarbonate in the chloroplast. HCO3 dehydratase (EC 4.2.1.1), encoded by (ACA4 or ACA7 or ACA1) or 8* (BCA3 or BCA4 or BCA6 or CA1 or CA2 or BCA5).
Subsystem: carbon fixation

- H2O, water + 2 Adenosine triphosphate + Bicarbonate + Glutamine => 3 H+, proton + 2 Adenosine diphosphate + Orthophosphate + Glutamate + Carbamoyl phosphate in the chloroplast. CBP synthase (EC 6.3.5.5), encoded by CARA and CARB.
Subsystem: arginine synthesis, UMP synthesis

- H2O, water + Fumarate => Malate in the cytosol. Fum hydratase (EC 4.2.1.2), encoded by FUM2.
Subsystem: arginine synthesis, IMP synthesis, AMP synthesis

- Adenosine triphosphate + H2O, water + Glutamine + Aspartate => H+, proton + Diphosphate, Pyrophosphate + Adenosine 5-phosphate + Glutamate + Asparagine in the cytosol. Asn synthase (EC 6.3.5.4), encoded by ASN2 or ASN3 or ASN1.
Subsystem: asparagine synthesis, lysine synthesis, methionine synthesis

- H+, proton + Pyruvate + ThPP, Thiamine pyrophosphate => CO2, carbon dioxide + 2-(alpha-Hydroxyethyl)thiamine diphosphate in the chloroplast. AL synthase (EC 2.2.1.6, 1.2.4.1), encoded by 2* (CSR1).
Subsystem: isoleucine synthesis, leucine synthesis, valine synthesis

- Adenosine triphosphate + Aspartate => Adenosine diphosphate + Aspartyl-4-phosphate in the chloroplast. Asp kinase (EC 2.7.2.4), encoded by 4* (AK-HSDH II or AK-HSDH I or AK-LYS1 or AK3 or CARAB-AK-LYS).
Subsystem: lysine synthesis, methionine synthesis, threonine synthesis

- Nicotinamide adenine dinucleotide - reduced + 5,10-Methylenetetrahydrofolate => Nicotinamide adenine dinucleotide + 5-Methyltetrahydrofolate in the cytosol. 5M-THF oxidoreductase (EC 1.5.1.20), encoded by 2* (MTHFR2 or MTHFR1).
- H2O, water + Glycine + 5,10-Methylenetetrahydrofolate <=> 5,6,7,8-Tetrahydrofolate + Serine in the cytosol. Gly hydroxymethyltransferase (EC 2.1.2.1), encoded by 4* (SHM4 or EDA36 or SHM6 or SHM7 or SHM1 or SHM2).
Subsystem: methionine synthesis, THF recycling

- Chorismate => Prephenate in the chloroplast. CHR mutase (EC 5.4.99.5), encoded by CM1 or CM2 or CM3.
- Glutamate + Prephenate <=> alpha-Ketoglutarate, 2-Oxoglutarate + Arogenate in the chloroplast. Glu:PRE aminotransferase (EC 2.6.1.79), encoded by AAT.
Subsystem: phenylalanine synthesis, tyrosine synthesis

- H+, proton + Arogenate => H2O, water + CO2, carbon dioxide + Phenylalanine in the chloroplast. AGN dehydratase (EC 4.2.1.91), encoded by ADT6 or ADT2 or ADT1 or PD1 or ADT4 or ADT5.
Subsystem: phenylalanine synthesis

- Serine => Pyruvate + Ammonia in the cytosol. Ser racemase (EC 4.3.1.18), encoded by SR.
Subsystem: serine racemization

- H2O, water + O-Phosphohomoserine => Orthophosphate + Threonine in the chloroplast. Threonine synthase (EC 4.2.3.1), encoded by 2* (MTO2 or AT1G72810).
Subsystem: threonine synthesis

- Nicotinamide adenine dinucleotide phosphate + Arogenate => Nicotinamide adenine dinucleotide phosphate - reduced + CO2, carbon dioxide + Tyrosine in the chloroplast. AGN dehydrogenase (EC 1.3.1.78), encoded by AT1G15710.
Subsystem: tyrosine synthesis

- Glutamate + 3-Methyl-2-oxobutanoate <=> alpha-Ketoglutarate, 2-Oxoglutarate + Valine in the chloroplast. B.-chain-aa transaminase (EC 2.6.1.42), encoded by BCAT3 or BCAT-2 or ATBCAT-5.
Subsystem: valine synthesis

- Aspartate + Inosine 5-phosphate + Guanosine triphosphate => H+, proton + Orthophosphate + N6-(1,2-Dicarboxyethyl)-AMP + Guanosine diphosphate in the chloroplast. Adenylo-SCA synthase (EC 6.3.4.4), encoded by 2* (ADSS).
- N6-(1,2-Dicarboxyethyl)-AMP => Adenosine 5-phosphate + Fumarate in the chloroplast. Adenylo-SCA lyase (EC 4.3.2.2), encoded by AT4G18440 or AT1G36280.
Subsystem: AMP synthesis

- Adenosine triphosphate + H2O, water + Uridine triphosphate + Glutamine => Adenosine diphosphate + 2 H+, proton + Orthophosphate + Glutamate + Cytidine triphosphate in the cytosol. CTP synthase (EC 6.3.4.2), encoded by emb2742 or AT4G02120 or AT4G20320 or AT2G34890 or AT1G30820.
Subsystem: CTP synthesis

- <=> H+, proton in the cytosol. Proton sink/source for charge balancing of im-/export, encoded by unknown gene.
Subsystem: im-/export